One subsystem of Gut microbiome atlas model msp_0180, a genome-scale metabolic model of Blautia coccoides == Blautia producta (metagenomic species pangenome msp_0180): 7 reactions.
The model file names no subsystems; reactions are grouped by the subsystem or pathway that their identifiers have in BiGG, VMH, KEGG or MetaCyc, so a group may be only a fragment of its pathway.

- H2O + Inositol 1-phosphate → Phosphate + H+ + L-Inositol in the cytosol. myo-Inositol 1-phosphate phosphahydrolase (EC 3.1.3.25), no gene assigned.
- H2O + Inositol 4-phosphate → Phosphate + H+ + L-Inositol in the cytosol. myo-Inositol 4-phosphate phosphahydrolase (EC 3.1.3.25), no gene assigned.
- 2-Inosose → H2O + DKDI in the cytosol. 2,4,6/3,5-Pentahydroxycyclohexanone hydro-lyase (EC 4.2.1.44), no gene assigned.
- H2O + DKDI → H+ + 5-Deoxy glucuronic acid in the cytosol. rxn12147 (EC 3.7.1.-, 3.7.1.22), no gene assigned.
- 5-Deoxy glucuronic acid ⇌ DKH in the cytosol. rxn12146 (EC 5.3.1.-), no gene assigned.
- H2O + Phytate → Phosphate + H+ + Inositol 1,2,3,5,6-pentakisphosphate in the cytosol. myo-Inositol-hexakisphosphate 6-phosphohydrolase (EC 3.1.3.26, 3.1.3.62), no gene assigned.
- ATP + 5-Dehydro-2-deoxy-D-gluconate → ADP + DKHP in the cytosol. ATP:5-dehydro-2-deoxy-D-gluconate 6-phosphotransferase (EC 2.7.1.92), no gene assigned.

Subsystem: Inositol phosphate metabolism